Roseibacterium-elongatum (paromita98/RECONSTRUCTION-OF-GENOME-SCALE-METABOLIC-MODEL): ascorbate glutathione cycle
Organism: Roseicyclus elongatus
3 reactions and 1 gene.

1. rxn02280, EC 1.11.1.11
   2 H+ + 2 Ascorbate radical => L-Ascorbate + Dehydroascorbate  (cytosol)

2. L-Ascorbate:hydrogen-peroxide oxidoreductase, EC 1.11.1.11
   H2O2 + L-Ascorbate => 2 H2O + Dehydroascorbate  (cytosol)

3. Glutathione:dehydroascorbate oxidoreductase, EC 1.8.5.1
   Oxidized glutathione + L-Ascorbate => 2 GSH + Dehydroascorbate  (cytosol)
   Genes: NZ_CP004372_1_906013_906990